iEco1335_W3110 (cslavenc/allofbiologyateth): Methylglyoxal Metabolism
Organism: an organism or community that the file does not name
8 reactions and 10 genes.

1. Aminoacetone:oxygen oxidoreductase(deaminating)(flavin-containing) (r_AACTOOR)
   Aminoacetone + O2 + H2O → Hydrogen peroxide + Methylglyoxal + Ammonium  (cytosol)
   Genes: NONE

2. aldose reductase (methylglyoxal) (r_ALR2)
   H+ + Methylglyoxal + NADPH → Acetol + NADP+  (cytosol)
   Genes: (ECK3004) or (ECK0207) or (ECK1779) or (ECK2995)

3. glyoxalase III (r_GLYOX3)
   H2O + Methylglyoxal → H+ + D-Lactate  (cytosol)
   Genes: NONE

4. D-Lactaldehyde:NAD+ 1-oxidoreductase (r_LALDO2X), EC 1.1.1.21
   NADH + Methylglyoxal + H+ → D-Lactaldehyde + NAD+  (cytosol)
   Genes: ECK3937

5. lacaldehyde reductase (R-propane-1,2-diol forming) (r_LCARR), EC 1.1.1.77
   NADH + D-Lactaldehyde + H+ ⇌ (R)-Propane-1,2-diol + NAD+  (cytosol)
   Genes: NONE

6. lactoylglutathione lyase (r_LGTHL), EC 4.4.1.5
   Methylglyoxal + Reduced glutathione → (R)-S-Lactoylglutathione  (cytosol)
   Genes: (ECK1647) or (ECK0186)

7. hydroxyacylglutathione hydrolase (r_GLYOX), EC 3.1.2.6
   (R)-S-Lactoylglutathione + H2O → Reduced glutathione + H+ + D-Lactate  (cytosol)
   Genes: ECK0212

8. methylglyoxal synthase (r_MGSA), EC 4.2.3.3
   Dihydroxyacetone phosphate → Methylglyoxal + Phosphate  (cytosol)
   Genes: ECK0954